# Cardiolipin Biosynthesis CL(18:0/18:0/18:0/18:1(11Z)) (SMP0099045, PW100068)

Organism: Drosophila melanogaster
Category: Metabolic

## Description
Cardiolipin (CL) is an important component of the inner mitochondrial membrane where it constitutes about 20% of the total lipid composition. It is essential for the optimal function of numerous enzymes that are involved in mitochondrial energy metabolism (Wikipedia). Cardiolipin biosynthesis occurs mainly in the mitochondria, but there also exists an alternative synthesis route for CDP-diacylglycerol that takes place in the endoplasmic reticulum. This second route may supplement this pathway. All membrane-localized enzymes are coloured dark green in the image. First, dihydroxyacetone phosphate (or glycerone phosphate) from glycolysis is used by the cytosolic enzyme glycerol-3-phosphate dehydrogenase [NAD(+)] to synthesize sn-glycerol 3-phosphate. Second, the mitochondrial outer membrane enzyme glycerol-3-phosphate acyltransferase esterifies an acyl-group to the sn-1 position of sn-glycerol 3-phosphate to form 1-acyl-sn-glycerol 3-phosphate (lysophosphatidic acid or LPA). Third, the enzyme 1-acyl-sn-glycerol-3-phosphate acyltransferase converts LPA into phosphatidic acid (PA or 1,2-diacyl-sn-glycerol 3-phosphate) by esterifying an acyl-group to the sn-2 position of the glycerol backbone. PA is then transferred to the inner mitochondrial membrane to continue cardiolipin synthesis. Fourth, magnesium-dependent phosphatidate cytidylyltransferase catalyzes the conversion of PA into CDP-diacylglycerol. Fifth, CDP-diacylglycerol--glycerol-3-phosphate 3-phosphatidyltransferase synthesizes phosphatidylglycerophosphate (PGP). Sixth, phosphatidylglycerophosphatase and protein-tyrosine phosphatase dephosphorylates PGP to form phosphatidylglycerol (PG). Last, cardiolipin synthase catalyzes the synthesis of cardiolipin by transferring a phosphatidyl group from a second CDP-diacylglycerol to PG. It requires a divalent metal cation cofactor.

## Proteins
Phosphatidate cytidylyltransferase (CdsA-RA, B6IDT4); BcDNA.GH07066 (mino, Q9Y137); 1-acyl-sn-glycerol-3-phosphate acyltransferase (Agpat1, Q9VYJ4); Glycerol-3-phosphate dehydrogenase [NAD(+)], cytoplasmic (Gpdh, Q9VML0); CDP-diacylglycerol--glycerol-3-phosphate 3-phosphatidyltransferase (PL D, Q9VE36); Phosphatidylglycerophosphatase and protein-tyrosine phosphatase 1 (PTPMT1, Q9VCI6); Probable cardiolipin synthase (CMP-forming) (CLS, Q9VBN4)

## Metabolites
CDP-DG(18:0/18:0); CDP-DG(18:0/18:1(11Z)); CL(18:0/18:0/18:0/18:1(11Z)); Coenzyme A; Cytidine monophosphate; Cytidine triphosphate; Dihydroxyacetone phosphate; Glycerol 3-phosphate; Hydrogen Ion; LPA(18:0/0:0); NAD; NADH; PA(18:0/18:0); PG(18:0/18:0); PGP(18:0/18:0); Phosphate; Pyrophosphate; Stearoyl-CoA; Water

## Steps
1. NADH + Dihydroxyacetone phosphate + Hydrogen Ion => NAD + Glycerol 3-phosphate; enzyme: Glycerol-3-phosphate dehydrogenase [NAD(+)], cytoplasmic (Gpdh)
2. Stearoyl-CoA + Glycerol 3-phosphate => Coenzyme A + LPA(18:0/0:0); enzyme: BcDNA.GH07066 (mino)
3. Stearoyl-CoA + LPA(18:0/0:0) => Coenzyme A + PA(18:0/18:0); enzyme: 1-acyl-sn-glycerol-3-phosphate acyltransferase (Agpat1)
4. Transport: PA(18:0/18:0) [Mitochondrial Outer Membrane] => PA(18:0/18:0) [Mitochondrial Inner Membrane]
5. Cytidine triphosphate + PA(18:0/18:0) => Pyrophosphate + CDP-DG(18:0/18:0); enzyme: Phosphatidate cytidylyltransferase (CdsA-RA); EC 2.7.7.41
6. CDP-DG(18:0/18:0) + Glycerol 3-phosphate => Cytidine monophosphate + PGP(18:0/18:0); enzyme: CDP-diacylglycerol--glycerol-3-phosphate 3-phosphatidyltransferase (PL D); EC 2.7.8.5
7. Water + PGP(18:0/18:0) => PG(18:0/18:0) + Phosphate; enzyme: Phosphatidylglycerophosphatase and protein-tyrosine phosphatase 1 (PTPMT1)
8. PG(18:0/18:0) + CDP-DG(18:0/18:1(11Z)) => Cytidine monophosphate + CL(18:0/18:0/18:0/18:1(11Z)); enzyme: Probable cardiolipin synthase (CMP-forming) (CLS)

## Linked pathways
Glycolysis via Dihydroxyacetone phosphate